AGORA2 Klebsiella pneumoniae subsp pneumoniae WGLW2: Cell wall biosynthesis
Organism: Klebsiella pneumoniae subsp pneumoniae WGLW2
51 reactions and 42 genes.
Reactions are grouped by the subsystem they have in other AGORA2 strains.

1. R07384
   CMP + 2 H+ + Plasmenylethanolamine ⇌ 1-Alkenyl-2-acylglycerol + CDP-ethanolamine(1-)  (cytoplasm)
   Genes: HMPREF1306_RS23335 or WP_002888562.1

2. Ethanolamine ammonia-lyase, EC 4.3.1.7
   Ethanolamine → Acetaldehyde + Ammonium  (cytoplasm)
   Genes: HMPREF1306_RS09645 or HMPREF1306_RS22260 or HMPREF1306_RS22265 or HMPREF1306_RS09650 or WP_004176557.1 or HMPREF1306_RS17770

3. Ethanolamine phosphorylase, EC 4.99.1.-
   Ethanolamine + phosphate → (2-Aminoethyl)phosphonate + Hydrogen peroxide  (cytoplasm)
   Genes: HMPREF1306_RS08105 or HMPREF1306_RS05025 or HMPREF1306_RS07740

4. glucosamine-1-phosphate N-acetyltransferase, EC 2.3.1.157
   Acetyl-CoA + D-Glucosamine 1-phosphate → N-Acetyl-D-glucosamine 1-phosphate + CoA + H+  (cytoplasm)
   Genes: HMPREF1306_RS03195 and HMPREF1306_RS03195

5. glutamine synthetase (uaaAgld), EC 6.3.1.2
   ATP + Ammonium + Undecaprenyl-diphospho-N-acetylmuramoyl-(N-acetylglucosamine)-L-alanyl-D-glutamyl-L-lysyl-D-alanyl-D-alanine → ADP + H+ + phosphate + Undecaprenyl-diphospho-N-acetylmuramoyl-(N-acetylglucosamine)-L-alanyl-D-glutaminyl-L-lysyl-D-alanyl-D-alanine  (cytoplasm)
   Genes: HMPREF1306_RS03000

6. Hexadecanoyl(palmitoyl)-glycerol-3-phosphate O-acyltransferase
   Glycerol 3-phosphate + fa6coa,Iso-C16:0 CoA Isohexadecanoyl-CoA ⇌ 1-hexadecanoyl-sn-glycerol 3-phosphate + CoA  (cytoplasm)
   Genes: HMPREF1306_RS25790 or WP_004144530.1 or (HMPREF1306_RS18030 and HMPREF1306_RS06435)

7. phosphoglucosamine mutase, EC 5.4.2.10
   D-Glucosamine 1-phosphate ⇌ D-Glucosamine 6-phosphate  (cytoplasm)
   Genes: HMPREF1306_RS05870 or WP_002918370.1

8. Polyglycerol-phosphate alpha-glucosyltransferase
   Prenol-45n teichoic acid + 45 UDPglucose ⇌ 45 H+ + Prenol-45n teichoic acid-glucose substituted + 45 UDP  (cytoplasm)
   Genes: HMPREF1306_RS11090 or HMPREF1306_RS18530

9. Teichoic acid glucose substituted export
   Peptidoglycan polymer (n-1 subunits) + Prenol-45n teichoic acid-glucose substituted ⇌ glycerol teichoic acid (n=45), linked, glucose substituted + Undecaprenyl phosphate  (cytoplasm)
   Genes: unknown gene and HMPREF1306_RS11150

10. UDP-N-acetylglucosamine:undecaprenylphosphate N-acetylglucosamine -1-phosphate transferase, EC 2.7.8.33
   UDP-N-acetyl-alpha-D-glucosamine(2-) + Undecaprenyl phosphate → UMP + Undecaprenyl diphospho N-acetyl-glucosamine  (cytoplasm)
   Genes: HMPREF1306_RS02495

11. phospho-N-acetylmuramoyl-pentapeptide-transferase (gamma-glutamate), EC 2.7.8.13
   UDP-N-acetylmuramoyl-L-alanyl-gamma-D-glutamyl-L-lysyl-D-alanyl-D-alanine + Undecaprenyl phosphate → Undecaprenyl-diphospho-N-acetylmuramoyl-L-alanyl-gamma-D-glutamyl-L-lysyl-D-alanyl-D-alanine + UMP  (cytoplasm)
   Genes: WP_002888562.1 or HMPREF1306_RS23335

12. UDP-N-acetylglucosamine-N-acetylmuramyl-(pentapeptide)pyrophosphoryl-undecaprenol N-acetylglucosamine transferase, EC 2.4.1.227
   Undecaprenyl-diphospho-N-acetylmuramoyl-L-alanyl-gamma-D-glutamyl-L-lysyl-D-alanyl-D-alanine + UDP-N-acetyl-alpha-D-glucosamine(2-) → H+ + Undecaprenyl-diphospho-N-acetylmuramoyl-(N-acetylglucosamine)-L-alanyl-gamma-D-glutamyl-L-lysyl-D-alanyl-D-alanine + UDP  (cytoplasm)
   Genes: HMPREF1306_RS23320 or WP_002888566.1

13. glutamine synthetase (uaaGgla), EC 6.3.1.2
   ATP + Ammonium + Undecaprenyl-diphospho-N-acetylmuramoyl-(N-acetylglucosamine)-L-alanyl-gamma-D-glutamyl-L-lysyl-D-alanyl-D-alanine → ADP + H+ + phosphate + Undecaprenyl-diphospho-N-acetylmuramoyl-(N-acetylglucosamine)-L-alanyl-D-isoglutaminyl-L-lysyl-D-alanyl-D-alanine  (cytoplasm)
   Genes: HMPREF1306_RS03000

14. phospho-N-acetylmuramoyl-pentapeptide-transferase (meso-2,6-diaminopimelate), EC 2.7.8.13
   Undecaprenyl phosphate + UDP-N-acetylmuramoyl-L-alanyl-D-glutamyl-meso-2,6-diaminopimeloyl-D-alanyl-D-alanine → Undecaprenyl-diphospho-N-acetylmuramoyl-L-alanyl-D-glutamyl-meso-2,6-diaminopimeloyl-D-alanyl-D-alanine + UMP  (cytoplasm)
   Genes: HMPREF1306_RS23335 or WP_002888562.1

15. UDP-N-acetylglucosamine-N-acetylmuramyl-(pentapeptide)pyrophosphoryl-undecaprenol N-acetylglucosamine transferase, EC 2.4.1.227
   UDP-N-acetyl-alpha-D-glucosamine(2-) + Undecaprenyl-diphospho-N-acetylmuramoyl-L-alanyl-D-glutamyl-meso-2,6-diaminopimeloyl-D-alanyl-D-alanine → H+ + Undecaprenyl-diphospho-N-acetylmuramoyl-(N-acetylglucosamine)-L-ala-D-glu-meso-2,6-diaminopimeloyl-D-ala-D-ala + UDP  (cytoplasm)
   Genes: WP_002888566.1 or HMPREF1306_RS23320

16. glutamine synthetase (uaagmda), EC 6.3.1.2
   ATP + Ammonium + Undecaprenyl-diphospho-N-acetylmuramoyl-(N-acetylglucosamine)-L-ala-D-glu-meso-2,6-diaminopimeloyl-D-ala-D-ala → ADP + H+ + phosphate + Undecaprenyl-diphospho-N-acetylmuramoyl-(N-acetylglucosamine)-L-alanyl-D-glutaminyl-meso-2,6-diaminopimeloyl-D-alanyl-D-alanine  (cytoplasm)
   Genes: HMPREF1306_RS03000

17. Peptidoglycan subunit synthesis
   Peptidoglycan polymer (n-1 subunits) + H+ + Undecaprenyl-diphospho-N-acetylmuramoyl-(N-acetylglucosamine)-L-ala-D-glu-meso-2,6-diaminopimeloyl-D-ala-D-ala → Peptidoglycan polymer (n subunits) + CO2 + Undecaprenyl diphosphate  (cytoplasm)
   Genes: HMPREF1306_RS04965 or HMPREF1306_RS22970

18. undecaprenyl-diphosphatase, EC 3.6.1.27
   H2O + Undecaprenyl diphosphate → H+ + phosphate + Undecaprenyl phosphate  (cytoplasm)
   Genes: HMPREF1306_RS06445 or WP_004141974.1 or WP_004144532.1

19. Teichoic acid D-alanine substituted export
   Peptidoglycan polymer (n-1 subunits) + Prenol-45n teichoic acid-alanine substituted ⇌ glycerol teichoic acid (n=45), linked, D-ala substituted + Undecaprenyl phosphate  (cytoplasm)
   Genes: HMPREF1306_RS11150 and unknown gene

20. Teichoic acid unsubstituted export
   Peptidoglycan polymer (n-1 subunits) + Prenol-45n teichoic acid ⇌ glycerol teichoic acid (n=45), linked, unsubstituted + Undecaprenyl phosphate  (cytoplasm)
   Genes: unknown gene and HMPREF1306_RS11150

21. Stearoyl-glycerol-3-phosphate O-acyltransferase
   Glycerol 3-phosphate + Stearoyl-CoA (n-C18:0CoA) → 1-octadecanoyl-sn-glycerol 3-phosphate + CoA  (cytoplasm)
   Genes: WP_004144530.1 or HMPREF1306_RS25790 or (HMPREF1306_RS18030 and HMPREF1306_RS06435)

22. Tetradecanoyl-CoA(myristoyl)-glycerol-3-phosphate O-acyltransferase
   Glycerol 3-phosphate + Tetradecanoyl-CoA (n-C14:0CoA) ⇌ 1-tetradecanoyl-sn-glycerol 3-phosphate + CoA  (cytoplasm)
   Genes: WP_004144530.1 or HMPREF1306_RS25790 or (HMPREF1306_RS18030 and HMPREF1306_RS06435)

23. dTDP-4-amino-4,6-dideoxy-D-glucose transaminase, EC 2.6.1.59
   dTDP-4-dehydro-6-deoxy-alpha-D-glucose(2-) + L-glutamate → 2-Oxoglutarate + dTDP-4-amino-4,6-dideoxy-D-galactose  (cytoplasm)
   Genes: HMPREF1306_RS02460

24. dTDP-4-amino-4,6-dideoxy-D-glucose acetyltransferase, EC 2.3.1.210
   Acetyl-CoA + dTDP-4-amino-4,6-dideoxy-D-galactose → CoA + dTDP-4-acetamido-4,6-dideoxy-D-galactose + H+  (cytoplasm)
   Genes: HMPREF1306_RS02465

25. DTDP-4-Dehydrorhamnose 3, 5-Epimerase, EC 5.1.3.13
   dTDP-4-dehydro-6-deoxy-alpha-D-glucose(2-) → dTDP-4-dehydro-6-deoxy-L-mannose(2-)  (cytoplasm)

26. Myristoyl-lipoteichoic acid synthesis n=24 linked glucose substituted
   Myristoyllipoteichoic acid (n=24), linked, unsubstituted + 24 UDPglucose ⇌ 24 H+ + Myristoyllipoteichoic acid (n=24), linked, glucose substituted + 24 UDP  (cytoplasm)
   Genes: HMPREF1306_RS11090 or HMPREF1306_RS18530

27. Palmitoyl-lipoteichoic acid synthesis n=24 linked glucose substituted
   Palmitoyllipoteichoic acid (n=24), linked, unsubstituted + 24 UDPglucose ⇌ 24 H+ + Palmitoyllipoteichoic acid (n=24), linked, glucose substituted + 24 UDP  (cytoplasm)
   Genes: HMPREF1306_RS18530 or HMPREF1306_RS11090

28. Stearoyl-lipoteichoic acsd synthesis n=24 linked glucose substituted
   Stearoyllipoteichoic acid (n=24), linked, unsubstituted + 24 UDPglucose ⇌ 24 H+ + Stearoyllipoteichoic acid (n=24), linked, glucose substituted + 24 UDP  (cytoplasm)
   Genes: HMPREF1306_RS11090 or HMPREF1306_RS18530

29. Anteisopentadecanoyl-lipoteichoic acid synthesis n=24 linked glucose substituted
   Anteisopentadecanoyllipoteichoic acid (n=24), linked, unsubstituted + 24 UDPglucose ⇌ Anteisopentadecanoyllipoteichoic acid (n=24), linked, glucose substituted + 24 H+ + 24 UDP  (cytoplasm)
   Genes: HMPREF1306_RS18530 or HMPREF1306_RS11090

30. Anteisoheptadecanoyl-lipoteichoic acid synthesis n=24 linked glucose substituted
   Anteisoheptadecanoyllipoteichoic acid (n=24), linked, unsubstituted + 24 UDPglucose ⇌ Anteisoheptadecanoyllipoteichoic acid (n=24), linked, glucose substituted + 24 H+ + 24 UDP  (cytoplasm)
   Genes: HMPREF1306_RS11090 or HMPREF1306_RS18530

31. Isotetradecanoyl-lipoteichoic acid synthesis n=24 linked glucose substituted
   Isotetradecanoyllipoteichoic acid (n=24), linked, unsubstituted + 24 UDPglucose ⇌ 24 H+ + Isotetradecanoyllipoteichoic acid (n=24), linked, glucose substituted + 24 UDP  (cytoplasm)
   Genes: HMPREF1306_RS11090 or HMPREF1306_RS18530

32. Isopentadecanoyl-lipoteichoic acid synthesis n=24 linked glucose substituted
   Isopentadecanoyllipoteichoic acid (n=24), linked, unsubstituted + 24 UDPglucose ⇌ 24 H+ + Isopentadecanoyllipoteichoic acid (n=24), linked, glucose substituted + 24 UDP  (cytoplasm)
   Genes: HMPREF1306_RS18530 or HMPREF1306_RS11090

33. Isohexadecanoyl-lipoteichoic acid synthesis n=24 linked glucose substituted
   Isohexadecanoyllipoteichoic acid (n=24), linked, unsubstituted + 24 UDPglucose ⇌ 24 H+ + Isohexadecanoyllipoteichoic acid (n=24), linked, glucose substituted + 24 UDP  (cytoplasm)
   Genes: HMPREF1306_RS11090 or HMPREF1306_RS18530

34. Isoheptadecanoyl-lipoteichoic acid synthesis n=24 linked glucose substituted
   Isoheptadecanoyllipoteichoic acid (n=24), linked, unsubstituted + 24 UDPglucose ⇌ 24 H+ + Isoheptadecanoyllipoteichoic acid (n=24), linked, glucose substituted + 24 UDP  (cytoplasm)
   Genes: HMPREF1306_RS18530 or HMPREF1306_RS11090

35. myristoyl-lipoteichoic acid synthesis (n=24), linked, N-acetylglucosamine substituted, EC 2.7.8.-
   Myristoyllipoteichoic acid (n=24), linked, unsubstituted + 24 UDP-N-acetyl-alpha-D-glucosamine(2-) ⇌ 24 H+ + Myristoyllipoteichoic acid (n=24), linked, N-acetyl-D-glucosamine + 24 UDP  (cytoplasm)
   Genes: HMPREF1306_RS02495

36. palmitoyl-lipoteichoic acid synthesis (n=24), linked, N-acetylglucosamine substituted, EC 2.7.8.-
   Palmitoyllipoteichoic acid (n=24), linked, unsubstituted + 24 UDP-N-acetyl-alpha-D-glucosamine(2-) ⇌ 24 H+ + Palmitoyllipoteichoic acid (n=24), linked, N-acetyl-D-glucosamine + 24 UDP  (cytoplasm)
   Genes: HMPREF1306_RS02495

37. stearoyl-lipoteichoic acid synthesis (n=24), linked, N-acetylglucosamine substituted, EC 2.7.8.-
   Stearoyllipoteichoic acid (n=24), linked, unsubstituted + 24 UDP-N-acetyl-alpha-D-glucosamine(2-) ⇌ 24 H+ + Stearoyllipoteichoic acid (n=24), linked, N-acetyl-D-glucosamine + 24 UDP  (cytoplasm)
   Genes: HMPREF1306_RS02495

38. anteisopentadecanoyl-lipoteichoic acid synthesis (n=24), linked, N-acetylglucosamine substituted, EC 2.7.8.-
   Anteisopentadecanoyllipoteichoic acid (n=24), linked, unsubstituted + 24 UDP-N-acetyl-alpha-D-glucosamine(2-) ⇌ Anteisopentadecanoyllipoteichoic acid (n=24), linked, N-acetyl-D-glucosamine + 24 H+ + 24 UDP  (cytoplasm)
   Genes: HMPREF1306_RS02495

39. anteisoheptadecanoyl-lipoteichoic acid synthesis (n=24), linked, N-acetylglucosamine substituted, EC 2.7.8.-
   Anteisoheptadecanoyllipoteichoic acid (n=24), linked, unsubstituted + 24 UDP-N-acetyl-alpha-D-glucosamine(2-) ⇌ Anteisoheptadecanoyllipoteichoic acid (n=24), linked, N-acetyl-D-glucosamine + 24 H+ + 24 UDP  (cytoplasm)
   Genes: HMPREF1306_RS02495

40. isotetradecanoyl-lipoteichoic acid synthesis (n=24), linked, N-acetylglucosamine substituted, EC 2.7.8.-
   Isotetradecanoyllipoteichoic acid (n=24), linked, unsubstituted + 24 UDP-N-acetyl-alpha-D-glucosamine(2-) ⇌ 24 H+ + Isotetradecanoyllipoteichoic acid (n=24), linked, N-acetyl-D-glucosamine + 24 UDP  (cytoplasm)
   Genes: HMPREF1306_RS02495

41. isopentadecanoyl-lipoteichoic acid synthesis (n=24), linked, N-acetylglucosamine substituted, EC 2.7.8.-
   Isopentadecanoyllipoteichoic acid (n=24), linked, unsubstituted + 24 UDP-N-acetyl-alpha-D-glucosamine(2-) ⇌ 24 H+ + Isopentadecanoyllipoteichoic acid (n=24), linked, N-acetyl-D-glucosamine + 24 UDP  (cytoplasm)
   Genes: HMPREF1306_RS02495

42. isohexadecanoyl-lipoteichoic acid synthesis (n=24), linked, N-acetylglucosamine substituted, EC 2.7.8.-
   Isohexadecanoyllipoteichoic acid (n=24), linked, unsubstituted + 24 UDP-N-acetyl-alpha-D-glucosamine(2-) ⇌ 24 H+ + Isohexadecanoyllipoteichoic acid (n=24), linked, N-acetyl-D-glucosamine + 24 UDP  (cytoplasm)
   Genes: HMPREF1306_RS02495

43. isoheptadecanoyl-lipoteichoic acid synthesis (n=24), linked, N-acetylglucosamine substituted, EC 2.7.8.-
   Isoheptadecanoyllipoteichoic acid (n=24), linked, unsubstituted + 24 UDP-N-acetyl-alpha-D-glucosamine(2-) ⇌ 24 H+ + Isoheptadecanoyllipoteichoic acid (n=24), linked, N-acetyl-D-glucosamine + 24 UDP  (cytoplasm)
   Genes: HMPREF1306_RS02495

44. UDP-N-acetylenolpyruvoylglucosamine reductase, EC 1.1.1.158
   H+ + NADPH + UDP-N-acetyl-3-O-(1-carboxyvinyl)-D-glucosamine → NADP+ + UDP-N-acetylmuramate  (cytoplasm)
   Genes: HMPREF1306_RS26150 or WP_002883510.1

45. UDP-N-acetylmuramoyl-L-alanine synthetase, EC 6.3.2.8
   L-alanine + ATP + UDP-N-acetylmuramate → ADP + H+ + phosphate + UDP-N-acetylmuramoyl-L-alanine  (cytoplasm)
   Genes: HMPREF1306_RS23315 or WP_004179092.1 or WP_002903703.1

46. UDP-N-acetylmuramoyl-L-alanyl-D-glutamate synthetase, EC 6.3.2.9
   ATP + D-Glutamate + UDP-N-acetylmuramoyl-L-alanine → ADP + H+ + phosphate + UDP-N-acetylmuramoyl-L-alanyl-D-glutamate  (cytoplasm)
   Genes: HMPREF1306_RS23330

47. UDP-N-acetylmuramoyl-L-alanyl-D-glutamate:L-lysine ligase
   ATP + L-lysine + UDP-N-acetylmuramoyl-L-alanyl-D-glutamate ⇌ ADP + H+ + phosphate + UDP-N-acetylmuramoyl-L-alanyl-alpha-D-glutamyl-L-lysine  (cytoplasm)
   Genes: HMPREF1306_RS06950 or WP_002916490.1

48. UDP-N-acetylmuramoyl-L-alanyl-D-glutamyl-meso-2,6-diaminopimelate synthetase, EC 6.3.2.13
   meso-2,6-Diaminoheptanedioate + ATP + UDP-N-acetylmuramoyl-L-alanyl-D-glutamate → ADP + H+ + phosphate + UDP-N-acetylmuramoyl-L-alanyl-D-gamma-glutamyl-meso-2,6-diaminopimelate  (cytoplasm)
   Genes: HMPREF1306_RS23345

49. UDP-N-acetylmuramoyl-L-alanyl-D-glutamyl-meso-2,6-diaminopimeloyl-D-alanyl-D-alanine synthetase, EC 6.3.2.15
   D-Alanyl-D-alanine + ATP + UDP-N-acetylmuramoyl-L-alanyl-D-gamma-glutamyl-meso-2,6-diaminopimelate → ADP + H+ + phosphate + UDP-N-acetylmuramoyl-L-alanyl-D-glutamyl-meso-2,6-diaminopimeloyl-D-alanyl-D-alanine  (cytoplasm)

50. UDP-N-acetylmuramate:NADP+ oxidoreductase
   H+ + NADH + UDP-N-acetyl-3-O-(1-carboxyvinyl)-D-glucosamine → NAD+ + UDP-N-acetylmuramate  (cytoplasm)
   Genes: WP_002883510.1

51. Undecaprenyl diphosphate synthase, EC 2.5.1.31
   Farnesyl diphosphate + 8 Isopentenyl diphosphate → 8 Diphosphate + Undecaprenyl diphosphate  (cytoplasm)
   Genes: HMPREF1306_RS22855

Genes: HMPREF1306_RS02495, HMPREF1306_RS06950, WP_002916490.1, HMPREF1306_RS23335, WP_002888562.1, HMPREF1306_RS09645, HMPREF1306_RS22260, HMPREF1306_RS22265, HMPREF1306_RS09650, WP_004176557.1, HMPREF1306_RS17770, HMPREF1306_RS08105, HMPREF1306_RS05025, HMPREF1306_RS07740, HMPREF1306_RS03195, HMPREF1306_RS03000, HMPREF1306_RS25790, WP_004144530.1, HMPREF1306_RS18030, HMPREF1306_RS06435, HMPREF1306_RS04965, HMPREF1306_RS22970, HMPREF1306_RS05870, WP_002918370.1, HMPREF1306_RS11090, HMPREF1306_RS18530, HMPREF1306_RS02465, HMPREF1306_RS02460, HMPREF1306_RS11150, HMPREF1306_RS23345, HMPREF1306_RS23320, WP_002888566.1, HMPREF1306_RS23330, HMPREF1306_RS23315, WP_004179092.1, WP_002903703.1, HMPREF1306_RS26150, WP_002883510.1, HMPREF1306_RS06445, WP_004141974.1, WP_004144532.1, HMPREF1306_RS22855